Cardiolipin Biosynthesis CL(11:0/12:0/i-20:0/a-21:0) (SMP0257862)

Organism: Mus musculus
Category: Metabolite Pathway / Metabolic

Description:
Cardiolipin (CL) is an important component of the inner mitochondrial membrane where it constitutes about 20% of the total lipid composition. It is essential for the optimal function of numerous enzymes that are involved in mitochondrial energy metabolism (Wikipedia). Cardiolipin biosynthesis occurs mainly in the mitochondria, but there also exists an alternative synthesis route for CDP-diacylglycerol that takes place in the endoplasmic reticulum. This second route may supplement this pathway. All membrane-localized enzymes are coloured dark green in the image. First, dihydroxyacetone phosphate (or glycerone phosphate) from glycolysis is used by the cytosolic enzyme glycerol-3-phosphate dehydrogenase [NAD(+)] to synthesize sn-glycerol 3-phosphate. Second, the mitochondrial outer membrane enzyme glycerol-3-phosphate acyltransferase esterifies an acyl-group to the sn-1 position of sn-glycerol 3-phosphate to form 1-acyl-sn-glycerol 3-phosphate (lysophosphatidic acid or LPA). Third, the enzyme 1-acyl-sn-glycerol-3-phosphate acyltransferase converts LPA into phosphatidic acid (PA or 1,2-diacyl-sn-glycerol 3-phosphate) by esterifying an acyl-group to the sn-2 position of the glycerol backbone. PA is then transferred to the inner mitochondrial membrane to continue cardiolipin synthesis. Fourth, magnesium-dependent phosphatidate cytidylyltransferase catalyzes the conversion of PA into CDP-diacylglycerol. Fifth, CDP-diacylglycerol--glycerol-3-phosphate 3-phosphatidyltransferase synthesizes phosphatidylglycerophosphate (PGP). Sixth, phosphatidylglycerophosphatase and protein-tyrosine phosphatase dephosphorylates PGP to form phosphatidylglycerol (PG). Last, cardiolipin synthase catalyzes the synthesis of cardiolipin by transferring a phosphatidyl group from a second CDP-diacylglycerol to PG. It requires a divalent metal cation cofactor.

References:
PMID 3027100, PMID 3755721, PMID 3015943, PMID 1721057, PMID 16682971, PMID 16141072